Riboflavin metabolism - Alteromonas mediterranea DE
KEGG pathway amc00740
Organism: Alteromonas mediterranea DE (Prokaryotes > Bacteria > other Gammaproteobacteria > Alteromonas)
The steps and any description are KEGG's general ones. This genome's genes are matched to them by orthology.
Only part of this genome's gene assignments is listed here.
Class: Metabolism > Metabolism of cofactors and vitamins

## Riboflavin biosynthesis, plants and bacteria, GTP => riboflavin/FMN/FAD (module M00125, complete in this genome)
1. GTP => 2,5-Diamino-6-(5-phospho-D-ribosylamino)pyrimidin-4(3H)-one. Reaction R00425.
2. 2,5-Diamino-6-(5-phospho-D-ribosylamino)pyrimidin-4(3H)-one => 5-Amino-6-(5'-phosphoribosylamino)uracil. 2,5-Diamino-6-(5-phospho-D-ribosylamino)pyrimidin-4(3H)-one + H2O <=> 5-Amino-6-(5'-phosphoribosylamino)uracil + Ammonia (R03459, EC 3.5.4.26). Catalysed by diaminohydroxyphosphoribosylaminopyrimidine deaminase / 5-amino-6-(5-phosphoribosylamino)uracil reductase: ribD (MADE_1012450).
3. 5-Amino-6-(5'-phosphoribosylamino)uracil => 5-Amino-6-(5'-phospho-D-ribitylamino)uracil. 5-Amino-6-(5'-phospho-D-ribitylamino)uracil + NADP+ <=> 5-Amino-6-(5'-phosphoribosylamino)uracil + NADPH + H+ (R03458, EC 1.1.1.193). Catalysed by diaminohydroxyphosphoribosylaminopyrimidine deaminase / 5-amino-6-(5-phosphoribosylamino)uracil reductase: ribD.
4. 5-Amino-6-(5'-phospho-D-ribitylamino)uracil => 5-Amino-6-(1-D-ribitylamino)uracil. 5-Amino-6-(5'-phospho-D-ribitylamino)uracil + H2O <=> 5-Amino-6-(1-D-ribitylamino)uracil + Orthophosphate (R07280, EC 3.1.3.104). Catalysed by FMN hydrolase / 5-amino-6-(5-phospho-D-ribitylamino)uracil phosphatase: MADE_1000995.
5. New starting compound: D-Ribulose 5-phosphate => L-3,4-Dihydroxybutan-2-one 4-phosphate. Reaction R07281.
6. 5-Amino-6-(1-D-ribitylamino)uracil + L-3,4-Dihydroxybutan-2-one 4-phosphate => 6,7-Dimethyl-8-(D-ribityl)lumazine. 5-Amino-6-(1-D-ribitylamino)uracil + L-3,4-Dihydroxybutan-2-one 4-phosphate <=> 6,7-Dimethyl-8-(D-ribityl)lumazine + 2 H2O + Orthophosphate (R04457, EC 2.5.1.78). Catalysed by 6,7-dimethyl-8-ribityllumazine synthase: ribH (MADE_1012435).
7. 6,7-Dimethyl-8-(D-ribityl)lumazine => Riboflavin. Reaction R00066.
8. Riboflavin => FMN. ATP + Riboflavin <=> ADP + FMN (R00549, EC 2.7.1.26). Catalysed by riboflavin kinase / FMN adenylyltransferase: MADE_1012670.
9. FMN => FAD. ATP + FMN <=> Diphosphate + FAD (R00161, EC 2.7.7.2). Catalysed by riboflavin kinase / FMN adenylyltransferase: MADE_1012670.

## Further reactions
- FMN => Riboflavin. FMN + H2O <=> Riboflavin + Orthophosphate (R00548, EC 3.1.3.102, 3.1.3.2). Catalysed by tartrate-resistant acid phosphatase type 5: MADE_1008505; FMN hydrolase / 5-amino-6-(5-phospho-D-ribitylamino)uracil phosphatase: MADE_1000995.
- Dimethylallyl diphosphate => Dimethylallyl phosphate. Dimethylallyl diphosphate + H2O <=> Dimethylallyl phosphate + Orthophosphate (R12896, EC 3.6.1.-). Catalysed by ADP-ribose diphosphatase: nudF (MADE_1003550).

## Modules complete in this genome
- Riboflavin biosynthesis, plants and bacteria, GTP => riboflavin/FMN/FAD (M00125)
